A KEGG organism pathway
Organism: Blattabacterium sp. (Blatta orientalis) (Prokaryotes > Bacteria > Bacteroidota > Blattabacterium)
Derived from the reference map by orthology, which does not show that the pathway is active here.

## Genes
  BLBBOR_597: recombination protein RecA [K03553]
  BLBBOR_366: holliday junction DNA helicase RuvA [K03550]
  BLBBOR_486: holliday junction DNA helicase RuvB [K03551; EC 5.6.2.4]
  BLBBOR_142: ATP-dependent DNA helicase RecG [K03655; EC 5.6.2.4]
  BLBBOR_311: DNA polymerase III subunit alpha [K02337; EC 2.7.7.7]
  BLBBOR_050: DNA polymerase III subunit beta [K02338; EC 2.7.7.7]
  BLBBOR_586: DNA polymerase III subunit gamma/tau [K02343; EC 2.7.7.7]
  BLBBOR_528: DNA polymerase III subunit epsilon [K02342; EC 2.7.7.7]

The pathway described above: Homologous recombination - Blattabacterium sp. (Blatta orientalis)
KEGG pathway bbq03440
Class: Genetic Information Processing > Replication and repair
